Valine, leucine, and isoleucine metabolism in an organism or community that the file does not name
Subsystem of E. coli iJR904 (bioasp/meneco-pp), a genome-scale metabolic model of an organism or community that the file does not name. It holds 10 reactions.
The model file names no subsystems; reactions are grouped by the subsystem or pathway that their identifiers have in BiGG, VMH, KEGG or MetaCyc, so a group may be only a fragment of its pathway.

reaction | equation | compartment | EC | gene rule | PMID
ACLS: Acetolactate synthase | H+ + 2 Pyruvate => CO2 + (S)-2-Acetolactate | cytosol | 2.2.1.6 | - | -
DHAD1: Dihydroxy-acid dehydratase (2,3-dihydroxy-3-methylbutanoate) | (R)-2,3-Dihydroxy-3-methylbutanoate => H2O + 3-Methyl-2-oxobutanoate | cytosol | 4.2.1.9 | - | -
IPPS: 2-isopropylmalate synthase | 3-Methyl-2-oxobutanoate + Acetyl-CoA + H2O => H+ + 3-Carboxy-3-hydroxy-4-methylpentanoate + Coenzyme A | cytosol | 2.3.3.13 | - | -
VALTA: Valine transaminase | 2-Oxoglutarate + val-L <=> glu-L + 3-Methyl-2-oxobutanoate | cytosol | 2.6.1.42, 2.6.1.6 | - | -
DHAD2: Dihydroxy-acid dehydratase (2,3-dihydroxy-3-methylpentanoate) | (R)-2,3-Dihydroxy-3-methylpentanoate => H2O + (S)-3-Methyl-2-oxopentanoate | cytosol | 4.2.1.9 | - | -
IPMD: 3-isopropylmalate dehydrogenase | 3-Carboxy-2-hydroxy-4-methylpentanoate + Nicotinamide adenine dinucleotide => H+ + 3-Carboxy-4-methyl-2-oxopentanoate + Nicotinamide adenine dinucleotide - reduced | cytosol | 1.1.1.85 | - | -
OMCDC: 2-Oxo-4-methyl-3-carboxypentanoate decarboxylation | 3-Carboxy-4-methyl-2-oxopentanoate + H+ => CO2 + 4-Methyl-2-oxopentanoate | cytosol | 1.1.1.85 | - | -
IPPMIa: 3-isopropylmalate dehydratase | 3-Carboxy-2-hydroxy-4-methylpentanoate <=> 2-Isopropylmaleate + H2O | cytosol | 4.2.1.33 | - | -
THRD_L: L-threonine deaminase | thr-L => Ammonium + 2-Oxobutanoate | cytosol | 4.3.1.19 | - | -
ACHBS: 2-aceto-2-hydroxybutanoate synthase | 2-Oxobutanoate + H+ + Pyruvate => CO2 + (S)-2-Aceto-2-hydroxybutanoate | cytosol | 2.2.1.6 | - | -